SRR9205804.asm1 (Gibbons-Lab/2021_microbiome_course_data): One carbon pool by folate
Organism: an organism or community that the file does not name
3 reactions and 5 genes.
The model file names no subsystems; reactions are grouped by the subsystem or pathway that their identifiers have in BiGG, VMH, KEGG or MetaCyc, so a group may be only a fragment of its pathway.

- 7,8-Dihydrofolate + H+ + NADH -> NAD+ + 5,6,7,8-Tetrahydrofolate in the cytosol. Dihydrofolate reductase (NAD+) (EC 1.5.1.3), encoded by k141_7_121 or k141_7_122.
- S Aminomethyldihydrolipoylprotein CH6NS2X + 5,6,7,8-Tetrahydrofolate -> Dihydrolipolprotein H2S2X + 5,10-Methylenetetrahydrofolate + Ammonium in the cytosol. Glycine cleavage complex (EC 2.1.2.10), encoded by k141_46_27 or k141_7_196.
- N1-(5-Phospho-D-ribosyl)glycinamide + H2O + 5,10-Methenyltetrahydrofolate -> N2-Formyl-N1-(5-phospho-D-ribosyl)glycinamide + 2 H+ + 5,6,7,8-Tetrahydrofolate in the cytosol. FGFT_1, encoded by k141_18_16.